P1_C12 (Mvgnu/glyclact): Butanoate metabolism
Organism: an organism or community that the file does not name
11 reactions and 7 genes.
The model file names no subsystems; reactions are grouped by the subsystem or pathway that their identifiers have in BiGG, VMH, KEGG or MetaCyc, so a group may be only a fragment of its pathway.

1. Alcohol dehydrogenase (butanol) NADP depnedent (ALCD4y), EC 1.1.1.-, 1.1.1.1, 1.1.1.188, 1.1.1.2, 1.1.1.21
   Butanol + NADP+ => Butanal + H+ + NADPH  (cytosol)
   KEGG R03545; MetaNetX MNXR95729

2. Butanol synthase (BTS), EC 1.1.1.-
   Butanal + H+ + NADH <=> 1-Butanol + NAD+  (cytosol)
   Genes: FDLLJNEI_01198 or FDLLJNEI_01763
   Rhea 33199, 33200; KEGG R03544; MetaNetX MNXR95728

3. Butanol synthase (NADPH) (BTS_nadph), EC 1.1.1.-, 1.1.1.1, 1.1.1.188, 1.1.1.2, 1.1.1.21
   Butanal + H+ + NADPH => 1-Butanol + NADP+  (cytosol)
   KEGG R03545; MetaNetX MNXR95729

4. 3-HYDROXYBUTYRATE-DEHYDROGENASE-RXN (BDH), EC 1.1.1.30
   (R)-3-Hydroxybutanoate + NAD+ <=> Acetoacetate + H+ + NADH  (cytosol)
   Genes: FDLLJNEI_01012
   Rhea 20521, 20522; KEGG R01361; MetaNetX MNXR96232

5. R R  butanediol dehydrogenase (BTDD_RR), EC 1.1.1.4
   R R 2 3 Butanediol + NAD+ <=> R Acetoin + H+ + NADH  (cytosol)
   Genes: FDLLJNEI_00623
   MetaNetX MNXR96327

6. Acetoin dehydrogenase (ACTDa)
   R Acetoin + NADP+ => Diacetyl + H+ + NADPH  (cytosol)
   KEGG R02856; MetaNetX MNXR95421

7. ACTD_1
   Diacetyl + NADH + H+ => R Acetoin + NAD+  (cytosol)
   Genes: FDLLJNEI_04006

8. ARSR
   R Acetoin <=> S-acetoin  (cytosol)

9. SAOR
   Diacetyl + NADH + H+ => S-acetoin + NAD+  (cytosol)
   Genes: FDLLJNEI_04006

10. HCO3 equilibration reaction (HCO3E), EC 4.2.1.1
   CO2 + H2O <=> H+ + Bicarbonate  (cytosol)
   Genes: FDLLJNEI_03456 or FDLLJNEI_04511 (can also be spontaneous)
   Rhea 10748, 10749; KEGG R00132, R10092; MetaNetX MNXR100482

11. VACOAI_2
   4 H+ + Vinylacetyl-CoA <=> Crotonyl-CoA  (cytosol)

Genes: FDLLJNEI_04006, FDLLJNEI_01012, FDLLJNEI_00623, FDLLJNEI_01198, FDLLJNEI_01763, FDLLJNEI_03456, FDLLJNEI_04511